Pathway: Vitamin B6 metabolism - Mesorhizobium sp. 131-2-1
KEGG pathway mesx00750
Organism: Mesorhizobium sp. 131-2-1
Projected from a reference pathway through KEGG orthologs, so not all of it need apply to this organism.
Only part of this genome's gene assignments is listed here.
Class: Metabolism > Metabolism of cofactors and vitamins

Reactions
  O-Phospho-4-hydroxy-L-threonine => 2-Amino-3-oxo-4-phosphonooxybutyrate. O-Phospho-4-hydroxy-L-threonine + NAD+ <=> 2-Amino-3-oxo-4-phosphonooxybutyrate + NADH + H+ (R05681, EC 1.1.1.262). Catalysed by 4-hydroxythreonine-4-phosphate dehydrogenase: pdxA_1 (MesoLj131a_47300).
  2-Amino-3-oxo-4-phosphonooxybutyrate => 3-Amino-2-oxopropyl phosphate. 2-Amino-3-oxo-4-phosphonooxybutyrate <=> 3-Amino-2-oxopropyl phosphate + CO2 (R07406, EC 1.1.1.262). Catalysed by 4-hydroxythreonine-4-phosphate dehydrogenase: pdxA_1.
